Biotin metabolism in Haemophilus sputorum CCUG 13788
Subsystem of AGORA2 Haemophilus sputorum CCUG 13788, a genome-scale metabolic model of Haemophilus sputorum CCUG 13788, version 2.01. It holds 4 reactions and 5 genes.
Reactions are grouped by the subsystem they have in other AGORA2 strains.

- Holocarboxylase (biotin covalent bound to Lys residue of apoC) + ATP + Bicarbonate -> ADP + Carboxybiotin-carboxyl-carrier protein + H+ + phosphate in the cytoplasm. biotin-carboxyl-carrier-protein:carbon-dioxide ligase (ADP-forming), encoded by g.23371.CDS.909 and unknown gene and g.23371.CDS.751 and unknown gene.
- Biocytin + H2O -> Biotin + L-lysine in the cytoplasm. Biotinidase (Biotin) (EC 3.5.1.12), encoded by g.23371.CDS.1270. MetaNetX MNXR96331.
- ATP + CO2 + 7,8-Diaminononanoate -> ADP + Dethiobiotin + 3 H+ + phosphate in the cytoplasm. dethiobiotin synthase (EC 6.3.3.3), encoded by 1035839.4.422.peg. MetaNetX MNXR1455.
- S-Adenosyl-L-methionine + Dethiobiotin + Sulfur -> Biotin + 5-Deoxyadenosine + H+ + L-methionine in the cytoplasm. Biotin synthase (EC 2.8.1.6), encoded by 1035839.4.309.peg. MetaNetX MNXR81823.